iPfal19 (maureencarey/paradigm): Nucleotide Salvage Pathway
Organism: Plasmodium falciparum 3D7
56 reactions and 28 genes.
The model file names no subsystems; reactions are grouped by the subsystem or pathway that their identifiers have in BiGG, VMH, KEGG or MetaCyc, so a group may be only a fragment of its pathway.

- ATP + H + Nicotinate D ribonucleotide ⇌ Deamino_NAD + Diphosphate in the c. nicotinate-nucleotide adenylyltransferase (EC 2.7.7.18, 2.7.7.1), encoded by NMNAT.
- AMP + ATP ⇌ 2 ADP in the c. adenylate kinase (EC 2.7.4.3), encoded by AK1 or GAK.
- GTP → 3 5 Cyclic GMP + Diphosphate in the c. guanylate cyclase (EC 4.6.1.1, 4.6.1.2), encoded by GCbeta or GCalpha.
- 3 5 Cyclic GMP + H2O → GMP + H in the c. 3',5'-cyclic-nucleotide phosphodiesterase (EC 3.1.4.35, 3.1.4.17), encoded by PDEbeta or PDEgamma or PDEdelta or PDEalpha.
- ATP + GMP ⇌ ADP + GDP in the c. guanylate kinase (EC 2.7.4.8), encoded by PF3D7_0928900.
- GMP + H2O → Guanosine + Phosphate in the c. 5'-nucleotidase (GMP) (EC 3.1.3.5), no gene assigned.
- Guanosine + Phosphate ⇌ Guanine + alpha D Ribose 1 phosphate in the c. purine-nucleoside phosphorylase (EC 2.4.2.1, 2.4.2.15), encoded by PNP.
- Guanine + 5 Phospho alpha D ribose 1 diphosphate → GMP + Diphosphate in the c. hypoxanthine phosphoribosyltransferase (EC 2.4.2.22, 2.4.2.8, 2.4.2.7), encoded by HGPRT.
- Deoxyguanosine + Phosphate ⇌ 2 Deoxy D ribose 1 phosphate + Guanine in the c. purine-nucleoside phosphorylase (EC 2.4.2.1, 2.4.2.4), encoded by PNP.
- Deoxyadenosine + Phosphate ⇌ 2 Deoxy D ribose 1 phosphate + Adenine in the c. purine-nucleoside phosphorylase (EC 2.4.2.1), encoded by PNP.
- Deoxyinosine + Phosphate ⇌ 2 Deoxy D ribose 1 phosphate + Hypoxanthine in the c. purine-nucleoside phosphorylase (EC 2.4.2.1, 2.4.2.4), encoded by PNP.
- Deoxyuridine + Phosphate ⇌ 2 Deoxy D ribose 1 phosphate + Uracil in the c. Deoxyuridine phosphorylase (EC 2.4.2.3, 2.4.2.1, 2.4.2.2, 2.4.2.4), encoded by PNP.
- Hypoxanthine + 5 Phospho alpha D ribose 1 diphosphate → IMP + Diphosphate in the c. hypoxanthine phosphoribosyltransferase (EC 2.4.2.8), encoded by HGPRT.
- H2O + IMP → Inosine + Phosphate in the c. 5'-nucleotidase (EC 3.1.3.99, 3.1.3.5), encoded by ISN1.
- Inosine + Phosphate ⇌ Hypoxanthine + alpha D Ribose 1 phosphate in the c. purine-nucleoside phosphorylase (EC 2.4.2.1, 2.4.2.15), encoded by PNP.
- Adenosine + Phosphate ⇌ Adenine + alpha D Ribose 1 phosphate in the c. purine-nucleoside phosphorylase (EC 2.4.2.1), encoded by PNP.
- Phosphate + Xanthosine ⇌ alpha D Ribose 1 phosphate + Xanthine in the c. purine-nucleoside phosphorylase (EC 2.4.2.-, 2.4.2.1), encoded by PNP.
- 5 Phospho alpha D ribose 1 diphosphate + Xanthine → Diphosphate + Xanthosine 5 phosphate in the c. hypoxanthine phosphoribosyltransferase (EC 2.4.2.22, 2.4.2.8), encoded by HGPRT.
- H2O + Xanthosine 5 phosphate → Phosphate + Xanthosine in the c. 5'-nucleotidase (XMP) (EC 3.1.3.5), no gene assigned.
- GDP + H2O → GMP + H + Phosphate in the c. nucleoside-diphosphatase (EC 3.6.1.42, 3.6.1.6, 3.6.1.5), encoded by PF3D7_1349100 or E-NTPDase.
- dIMP + H2O → Deoxyinosine + Phosphate in the c. 5'-nucleotidase, encoded by ISN1.
- ATP + 2 H2O → AMP + 2 H + 2 Phosphate in the c. apyrase (EC 3.6.1.5), encoded by E-NTPDase.
- ADP + H2O → AMP + H + Phosphate in the c. apyrase (EC 3.6.1.53, 3.6.1.15, 3.1.3.2, 3.6.1.5, 3.6.1.9), encoded by E-NTPDase.
- ATP + H2O + H → ITP + Ammonium in the c. ATP amine hydrolysis (spontaneous) (EC 3.5.4.17, 3.5.4.18), no gene assigned.
- ATP → cAMP + Diphosphate in the c. Adenylate cyclase (EC 4.6.1.1), encoded by ACalpha or ACbeta.
- cAMP + H2O → AMP + H in the c. 3',5'-cyclic-nucleotide phosphodiesterase (EC 3.1.4.53, 3.1.4.17), encoded by PDEbeta or PDEgamma or PDEdelta or PDEalpha.
- ATP + UMP → ADP + UDP in the c. UMP kinase (EC 2.7.4.4, 2.7.4.14, 2.7.4.22), encoded by PF3D7_0111500.
- ATP + UDP → ADP + UTP in the c. Nucleoside-diphosphate kinase (ATP:UDP) (EC 2.7.4.6), encoded by NDK or PF3D7_0605600.
- ATP + GDP → ADP + GTP in the c. Nucleoside-diphosphate kinase (ATP:GDP) (EC 2.7.4.6), encoded by NDK or PF3D7_0605600.
- ATP + CMP → ADP + CDP in the c. Cytidylate kinase (CMP) (EC 2.7.4.25, 2.7.4.14), encoded by PF3D7_0111500.
- ATP + CDP → ADP + CTP in the c. Nucleoside-diphosphate kinase (ATP:CDP) (EC 2.7.4.6), encoded by NDK or PF3D7_0605600.
- CDP + Reduced_thioredoxin → dCDP + H2O + Oxidized_thioredoxin in the c. Ribonucleoside-diphosphate reductase (CDP) (EC 1.17.4.1), encoded by PF3D7_1015800 and RNR and PF3D7_1437200.
- ATP + dCDP → ADP + dCTP in the c. Nucleoside-diphosphate kinase (ATP:dCDP) (EC 2.7.4.6), encoded by NDK or PF3D7_0605600.
- dCTP + H2O + H → dUTP + Ammonium in the c. dCTP deaminase (EC 3.5.4.13), encoded by PF3D7_1349400.
- ATP + dUDP ⇌ ADP + dUTP in the c. nucleoside-diphosphate kinase (EC 2.7.4.6), encoded by NDK or PF3D7_0605600.
- dUTP + H2O → dUMP + H + Diphosphate in the c. dUTP diphosphatase (EC 3.6.1.9, 3.6.1.23, 3.6.1.-), encoded by dUTPase.
- dUMP + 5 10 Methylenetetrahydrofolate → 7 8 Dihydrofolate + dTMP in the c. thymidylate synthase (EC 2.1.1.45), encoded by DHFR-TS.
- ATP + dTMP → ADP + dTDP in the c. DTMP kinase (EC 2.7.4.12, 2.7.4.9, 2.7.4.13), encoded by TMK.
- ATP + dTDP → ADP + dTTP in the c. Nucleoside-diphosphate kinase (ATP:dTDP) (EC 2.7.4.6), encoded by NDK or PF3D7_0605600.
- ATP + dUMP → ADP + dUDP in the c. DUMPK (EC 2.7.4.4, 2.7.4.9, 2.7.4.13), encoded by TMK.
- dUMP + H2O → Deoxyuridine + Phosphate in the c. 5'-nucleotidase (dUMP) (EC 3.1.3.5, 3.1.3.89), no gene assigned.
- ATP + dcmp → ADP + dCDP in the c. Cytidylate kinase (dCMP) (EC 2.7.4.14, 2.7.4.25, 2.7.4.13), encoded by PF3D7_0111500.
- H2O + UMP → Phosphate + Uridine in the c. 5'-nucleotidase (UMP) (EC 3.1.3.5), no gene assigned.
- dAMP + H2O → Deoxyadenosine + Phosphate in the c. 5'-nucleotidase (dAMP) (EC 3.1.3.5, 3.1.3.89), no gene assigned.
- Deoxyadenosine + H2O + H → Deoxyinosine + Ammonium in the c. adenosine deaminase (EC 3.5.4.4), encoded by ADA.
- AMP + H2O → Adenosine + Phosphate in the c. 5'-nucleotidase (AMP) (EC 3.1.3.5), no gene assigned.
- Adenosine + H2O + H → Inosine + Ammonium in the c. adenosine deaminase (EC 3.5.4.4), encoded by ADA.
- ADP + Reduced_thioredoxin → dADP + H2O + Oxidized_thioredoxin in the c. Ribonucleoside-diphosphate reductase (ADP) (EC 1.17.4.1), encoded by PF3D7_1015800 and RNR and PF3D7_1437200.
- ATP + dADP → ADP + dATP in the c. Nucleoside-diphosphate kinase (ATP:dADP) (EC 2.7.4.6), encoded by NDK or PF3D7_0605600.
- dATP + H2O + H → dITP + Ammonium in the c. DATP amine hydrolysis (spontaneous), no gene assigned.
- GDP + Reduced_thioredoxin → dGDP + H2O + Oxidized_thioredoxin in the c. Ribonucleoside-diphosphate reductase (GDP) (EC 1.17.4.1), encoded by PF3D7_1015800 and RNR and PF3D7_1437200.
- ATP + dGMP ⇌ ADP + dGDP in the c. guanylate kinase (EC 2.7.4.12, 2.7.4.8, 2.7.4.13), encoded by PF3D7_0928900.
- dGDP + H2O → dGMP + H + Phosphate in the c. nucleoside-diphosphatase (EC 3.1.3.5, 3.6.1.6), encoded by PF3D7_1349100 or E-NTPDase.
- dGMP + H2O → Deoxyguanosine + Phosphate in the c. 5'-nucleotidase (dGMP) (EC 3.1.3.5, 3.1.3.89), no gene assigned.
- ATP + dGDP → ADP + dGTP in the c. Nucleoside-diphosphate kinase (ATP:dGDP) (EC 2.7.4.6), encoded by NDK or PF3D7_0605600.
- Reduced_thioredoxin + UDP → dUDP + H2O + Oxidized_thioredoxin in the c. Ribonucleoside-diphosphate reductase (UDP) (EC 1.17.4.1), encoded by PF3D7_1015800 and RNR and PF3D7_1437200.